1017.4 (emmamglass/ProbioticsAndWomensHealth): Xylene degradation
Organism: Capnocytophaga gingivalis
3 reactions and 2 genes.
The model file names no subsystems; reactions are grouped by the subsystem or pathway that their identifiers have in BiGG, VMH, KEGG or MetaCyc, so a group may be only a fragment of its pathway.
The model names genes by KEGG entries, such as sdj:NCTC13534_00262. These are probably homologs, not this organism's own genes.

1. 4-Methylcatechol:oxygen 2,3-oxidoreductase(decyclizing) (rxn03607_c), EC 1.13.11.2
   4-Methylcatechol + O2 => 2-Hydroxy-5-methyl-cis,cis-muconic semialdehyde + H+  (cytosol)
   Genes: sdj:NCTC13534_00262

2. 2-Hydroxy-5-methyl-cis,cis-muconic-semialdehyde formylhydrolase (rxn04096_c), EC 3.7.1.9
   H2O + 2-Hydroxy-5-methyl-cis,cis-muconic semialdehyde => 2-Hydroxy-cis-hex-2,4-dienoate + Formate + H+  (cytosol)
   Genes: nre:BES08_18550

3. 3-Methylcatechol:oxygen 2,3-oxidoreductase(decyclizing) (rxn02861_c), EC 1.13.11.2
   3-Methylcatechol + O2 => 2-Hydroxy-6-oxo-hept-2,4-dienoate + H+  (cytosol)
   Genes: sdj:NCTC13534_00262

Genes: sdj:NCTC13534_00262, nre:BES08_18550